# De Novo Triacylglycerol Biosynthesis TG(16:1(9Z)/16:1(9Z)/20:4(8Z,11Z,14Z,17Z)) (SMP0065486, PW066496)

Organism: Mus musculus
Category: Metabolic

## Reactions and transport
1. NADH + Dihydroxyacetone phosphate + Hydrogen Ion => NAD + Glycerol 3-phosphate; catalysed by Glycerol-3-phosphate dehydrogenase [NAD(+)], cytoplasmic (Gpd1)
2. Palmitoleyl-CoA + Glycerol 3-phosphate => Coenzyme A + LPA(16:1(9Z)/0:0); catalysed by Glycerol-3-phosphate acyltransferase 1, mitochondrial (Gpam)
3. Transport: LPA(16:1(9Z)/0:0) [Mitochondrial Outer Membrane] => LPA(16:1(9Z)/0:0) [Endoplasmic Reticulum Membrane]
4. LPA(16:1(9Z)/0:0) + Palmitoleyl-CoA => Coenzyme A + PA(16:1(9Z)/16:1(9Z)); catalysed by 1-acyl-sn-glycerol-3-phosphate acyltransferase beta (Agpat2)
5. Water + PA(16:1(9Z)/16:1(9Z)) => DG(16:1(9Z)/16:1(9Z)/0:0) + Phosphate; catalysed by Phosphatidate phosphatase LPIN1 (Lpin1)
6. DG(16:1(9Z)/16:1(9Z)/0:0) + Eicosatetraenoyl-CoA => Coenzyme A + TG(16:1(9Z)/16:1(9Z)/20:4(8Z,11Z,14Z,17Z)); catalysed by Diacylglycerol O-acyltransferase 1 (Dgat1)

## Linked pathways
Glycolysis via Dihydroxyacetone phosphate

## Proteins
Diacylglycerol O-acyltransferase 1 (Dgat1, Q9Z2A7); Glycerol-3-phosphate acyltransferase 1, mitochondrial (Gpam, Q61586); Phosphatidate phosphatase LPIN1 (Lpin1, Q91ZP3); 1-acyl-sn-glycerol-3-phosphate acyltransferase beta (Agpat2, Q8K3K7); Glycerol-3-phosphate dehydrogenase [NAD(+)], cytoplasmic (Gpd1, P13707)

## Metabolites
Coenzyme A; DG(16:1(9Z)/16:1(9Z)/0:0); Dihydroxyacetone phosphate; Eicosatetraenoyl-CoA; Glycerol 3-phosphate; Hydrogen Ion; LPA(16:1(9Z)/0:0); NAD; NADH; PA(16:1(9Z)/16:1(9Z)); Palmitoleyl-CoA; Phosphate; TG(16:1(9Z)/16:1(9Z)/20:4(8Z,11Z,14Z,17Z)); Water

## Description
A triglyceride (TG, triacylglycerol, TAG, or triacylglyceride) is an ester derived from glycerol and three fatty acids. Triglycerides are the main constituents of body fat in humans and other animals, as well as vegetable fat. They are also present in the blood to enable the bidirectional transference of adipose fat and blood glucose from the liver, and are a major component of human skin oils (Wikipedia). De novo biosynthesis of triglycerides is also known as the phosphatidic acid pathway, and it is mainly associated with the liver and adipose tissue. All membrane-localized enzymes are coloured dark green in the image. First, dihydroxyacetone phosphate (or glycerone phosphate) from glycolysis is used by the cytosolic enzyme glycerol-3-phosphate dehydrogenase [NAD(+)] to synthesize sn-glycerol 3-phosphate. Second, the mitochondrial outer membrane enzyme glycerol-3-phosphate acyltransferase esterifies an acyl-group to the sn-1 position of sn-glycerol 3-phosphate to form 1-acyl-sn-glycerol 3-phosphate (lysophosphatidic acid or LPA). The next three steps are localized to the endoplasmic reticulum membrane. The enzyme 1-acyl-sn-glycerol-3-phosphate acyltransferase converts LPA into phosphatidic acid (1,2-diacyl-sn-glycerol 3-phosphate) by esterifying an acyl-group to the sn-2 position of the glycerol backbone. Next, magnesium-dependent phosphatidate phosphatase catalyzes the conversion of phosphatidic acid into diacylglycerol. Last, the enzyme diacylglycerol O-acyltransferase synthesizes triacylglycerol from diacylglycerol and a fatty acyl-CoA.